1897036.0 (lanl/friendlyNets): Reactions with no subsystem (part 1 of 2)
Organism: Firmicutes bacterium CAG:65_45_313
203 reactions and 175 genes.

1. DNA replication
   -> DNA replication  (cytosol)
   Genes: (OLA52804.1 and OLA50438.1 and (OLA54768.1 or OLA50277.1) and OLA52056.1 and OLA56201.1 and OLA56016.1 and OLA52773.1 and OLA54491.1 and (OLA50441.1 or OLA51907.1) and OLA56015.1 and OLA50439.1 and OLA49108.1 and OLA54672.1 and OLA55069.1) or OLA53024.1 or OLA52725.1

2. biomass
   0.00719528 Siroheme + 0.00719528 Mn2+ + 0.0251172 Phosphatidylglycerol dioctadecanoyl + 0.00309563 Stearoyllipoteichoic acid (n=24), linked, unsubstituted + 0.00309563 Stearoyllipoteichoic acid (n=24), linked, glucose substituted + 0.0251172 phosphatidylethanolamine dioctadecanoyl + 0.00719528 Heme + 0.0251172 Stearoylcardiolipin (B. subtilis) + 0.00309563 Stearoyllipoteichoic acid (n=24), linked, N-acetyl-D-glucosamine + 0.00309563 tcam + 0.00719528 GSH + 0.00719528 Zn2+ + 0.00309563 Stearoyllipoteichoic acid (n=24), linked, D-alanine substituted + 0.00719528 Cl- + 0.00719528 2-Demethylmenaquinone 8 + 0.0116907 dGTP + 0.00719528 S-Adenosyl-L-methionine + 0.409331 Glycine + 0.176189 L-Phenylalanine + RNA transcription + Protein biosynthesis + 0.161028 L-Proline + 0.00719528 Calomide + 0.00719528 Tetrahydrofolate + 0.00719528 FAD + 0.0544956 L-Tryptophan + 0.0151845 TTP + 0.0424026 GTP + 0.00309563 glycerol teichoic acid (n=45), linked, unsubstituted + 0.11104 L-Tyrosine + 0.186842 L-Threonine + 0.267561 L-Alanine + 0.00719528 Sulfate + 0.0261242 CTP + 0.261005 L-Glutamine + 41.2914 ATP + 0.00719528 NADP + 0.056954 L-Cysteine + 0.00719528 Fe2+ + 0.00719528 BIOT + 0.193398 L-Arginine + 0.00719528 Putrescine + 0.34746 L-Leucine + 0.00719528 UDP-N-acetylglucosamine + 0.00719528 CoA + 0.00719528 ACP + 0.00719528 Spermidine + 0.148326 L-Aspartate + 0.00719528 TPP + 0.00309563 glycerol teichoic acid (n=45), linked, D-ala substituted + 0.00719528 Mg + 0.00309563 Bactoprenyl diphosphate + 0.00719528 NAD + DNA replication + 0.261005 L-Glutamate + 0.00309563 Peptidoglycan polymer (n subunits) + 0.0151845 dATP + 0.00719528 FMN + 0.00719528 Ca2+ + 0.00719528 K+ + 0.216753 L-Serine + 0.00719528 Menaquinone 8 + 0.307716 L-Valine + 0.148326 L-Asparagine + 41.257 H+ + 0.0819482 L-Histidine + 0.113498 L-Methionine + 0.0116907 dCTP + 0.00719528 Riboflavin + 0.270429 L-Isoleucine + 0.0282247 UTP + 0.00719528 5-Methyltetrahydrofolate + 0.00719528 fe3 + 0.323695 L-Lysine + 0.00719528 10-Formyltetrahydrofolate + 0.00309563 glycerol teichoic acid (n=45), linked, glucose substituted + 0.00719528 Ubiquinone-8 + 0.00719528 Co2+ + 0.00719528 Cu2+ + 0.00719528 Pyridoxal phosphate -> 0.00719528 Cobinamide + 0.00719528 apo-ACP + Biomass + 41.2498 Phosphate + 0.00719528 Dimethylbenzimidazole + 41.257 ADP + 0.0123825 Peptidoglycan polymer (n-1 subunits) + 45.354 H2O + 0.184897 PPi  (cytosol)

3. Teichoic acid (glucose substituted) export, EC 3.6.3.40
   Prenol-45n teichoic acid-glucose substituted + Peptidoglycan polymer (n-1 subunits) <-> glycerol teichoic acid (n=45), linked, glucose substituted + H+ + Undecaprenylphosphate  (cytosol)
   Genes: OLA48720.1 and OLA48722.1

4. Teichoic acid (unsubstituted) export, EC 3.6.3.40
   Prenol-45n teichoic acid + Peptidoglycan polymer (n-1 subunits) <-> glycerol teichoic acid (n=45), linked, unsubstituted + H+ + Undecaprenylphosphate  (cytosol)
   Genes: OLA48720.1 and OLA48722.1

5. Teichoic acid (D-alanine substituted) export, EC 3.6.3.40
   Prenol-45n teichoic acid-alanine substituted + Peptidoglycan polymer (n-1 subunits) <-> glycerol teichoic acid (n=45), linked, D-ala substituted + H+ + Undecaprenylphosphate  (cytosol)
   Genes: OLA48720.1 and OLA48722.1

6. Peptidoglycan subunit synthesis
   Undecaprenyl-diphospho-N-acetylmuramoyl--N-acetylglucosamine-L-ala-D-glu-meso-2-6-diaminopimeloyl-D-ala-D-ala + Peptidoglycan polymer (n-1 subunits) <-> Bactoprenyl diphosphate + Peptidoglycan polymer (n subunits)  (cytosol)
   Genes: OLA49610.1

7. aminopeptidase, EC 3.4.13.18
   gly-asp-L + H2O <-> Glycine + L-Aspartate  (cytosol)
   Genes: OLA52215.1

8. Gly-Phe aminopeptidase, EC 3.4.11.2
   Gly-Phe + H2O <-> L-Phenylalanine + Glycine  (cytosol)
   Genes: OLA52215.1

9. aminopeptidase, EC 3.4.13.18
   H2O + L-alanylglycine <-> L-Alanine + Glycine  (cytosol)
   Genes: OLA52215.1

10. Gly-Try aminopeptidase, EC 3.4.11.2
   Gly-Tyr + H2O <-> L-Tyrosine + Glycine  (cytosol)
   Genes: OLA52215.1

11. aminopeptidase, EC 3.4.13.18
   Gly-Gln + H2O <-> Glycine + L-Glutamine  (cytosol)
   Genes: OLA52215.1

12. Gly-Cys aminopeptidase, EC 3.4.11.2
   Gly-Cys + H2O <-> Glycine + L-Cysteine  (cytosol)
   Genes: OLA52215.1

13. methionyl aminopeptidase
   gly-glu-L + H2O <-> L-Glutamate + Glycine  (cytosol)
   Genes: OLA52215.1

14. 10-Formyltetrahydrofolate:L-glutamate ligase (ADP-forming), EC 6.3.2.12, 6.3.2.17
   10-Formyltetrahydrofolate + ATP + L-Glutamate -> 10-Formyl-THF-L-glutamate + ADP + Phosphate + H+  (cytosol)
   Genes: (OLA56302.1 or OLA49510.1 or OLA54605.1) and (OLA56302.1 or OLA49510.1 or OLA54605.1)

15. methionyl aminopeptidase
   H2O + ala-L-glu-L <-> L-Glutamate + L-Alanine  (cytosol)
   Genes: OLA52215.1

16. methionyl aminopeptidase
   H2O + ala-L-Thr-L <-> L-Threonine + L-Alanine  (cytosol)
   Genes: OLA52215.1

17. aminopeptidase, EC 3.4.13.18
   Ala-Gln + H2O <-> L-Alanine + L-Glutamine  (cytosol)
   Genes: OLA52215.1

18. aminopeptidase, EC 3.4.13.18
   H2O + ala-L-asp-L <-> L-Alanine + L-Aspartate  (cytosol)
   Genes: OLA52215.1

19. aminopeptidase, EC 3.4.13.18
   Ala-His + H2O <-> L-Alanine + L-Histidine  (cytosol)
   Genes: OLA52215.1

20. methionyl aminopeptidase
   met-L-ala-L + H2O + H+ <-> L-Alanine + L-Methionine  (cytosol)
   Genes: OLA52215.1

21. aminopeptidase, EC 3.4.13.18
   H2O + Gly-Met <-> Glycine + L-Methionine  (cytosol)
   Genes: OLA52215.1

22. Gly-Leu aminopeptidase, EC 3.4.11.2
   Gly-Leu + H2O <-> Glycine + L-Leucine  (cytosol)
   Genes: OLA52215.1

23. methionyl aminopeptidase
   H2O + gly-asn-L <-> Glycine + L-Asparagine  (cytosol)
   Genes: OLA52215.1

24. O-Succinyl-L-homoserine succinate-lyase (adding cysteine), EC 2.5.1.48
   Cystathionine + Succinate + H+ <-> L-Cysteine + O-Succinyl-L-homoserine  (cytosol)
   Genes: OLA55992.1

25. Lysophospholipase L1 (2-acylglycerophosphoethanolamine, n-C16:1) (periplasm), EC 3.1.1.5
   1-Acyl-sn-glycero-3-phosphoethanolamine hexadec-9-enoyl + H2O <-> Glycerophosphoethanolamine + hexadecenoate + H+  (cytosol)
   Genes: OLA55078.1

26. Lysophospholipase L2 (2-acylglycerophosphoethanolamine, n-C12:0), EC 3.1.1.5
   2-Acyl-sn-glycero-3-phosphoethanolamine dodecanoyl + H2O <-> H+ + Glycerophosphoethanolamine + ddca  (cytosol)
   Genes: OLA55078.1

27. Lysophospholipase L1 (2-acylglycerophosphoethanolamine, n-C18:1) (periplasm), EC 3.1.1.5
   L-2-Lysophosphatidylethanolamine + H2O <-> H+ + Glycerophosphoethanolamine + octadecenoate  (cytosol)
   Genes: OLA55078.1

28. Lysophospholipase L2 (2-acylglycerophosphoethanolamine, n-C16:0), EC 3.1.1.5
   2-Acyl-sn-glycero-3-phosphoethanolamine (n-C16:0) + H2O <-> Palmitate + H+ + Glycerophosphoethanolamine  (cytosol)
   Genes: OLA55078.1

29. Lysophospholipase L1 (2-acylglycerophosphotidate, n-C16:0) (periplasm), EC 3.1.1.5
   1-hexadecanoyl-sn-glycerol 3-phosphate + H2O <-> 2 H+ + Glycerol-3-phosphate + Palmitate  (cytosol)
   Genes: OLA55078.1

30. isopentadecanoyl-CDPdiacylglycerol:sn-glycerol-3-phosphate 3-phosphatidyltransferase, EC 2.7.8.5
   Glycerol-3-phosphate + CDP-1,2-diisopentadecanoylglycerol <-> Diisopentadecanoylphosphatidylglycerophosphate + CMP  (cytosol)
   Genes: OLA52514.1

31. Lysophospholipase L2 (2-acylglycerophosphotidate, n-C12:0), EC 3.1.1.5
   2-dodecanoyl-sn-glycerol 3-phosphate + H2O <-> ddca + 2 H+ + Glycerol-3-phosphate  (cytosol)
   Genes: OLA55078.1

32. Lysophospholipase L1 (2-acylglycerophosphotidate, n-C12:0) (periplasm), EC 3.1.1.5
   1-dodecanoyl-sn-glycerol 3-phosphate + H2O <-> H+ + Glycerol-3-phosphate + ddca  (cytosol)
   Genes: OLA55078.1

33. Lysophospholipase L2 (2-acylglycerophosphotidate, n-C18:1), EC 3.1.1.5
   2-octadec-11-enoyl-sn-glycerol 3-phosphate + H2O <-> octadecenoate + 2 H+ + Glycerol-3-phosphate  (cytosol)
   Genes: OLA55078.1

34. Lysophospholipase L1 (2-acylglycerophosphotidate, n-C18:1) (periplasm), EC 3.1.1.5
   1-octadec-11-enoyl-sn-glycerol 3-phosphate + H2O <-> 2 H+ + Glycerol-3-phosphate + octadecenoate  (cytosol)
   Genes: OLA55078.1

35. anteisopentadecanoyl-CDPdiacylglycerol:sn-glycerol-3-phosphate 3-phosphatidyltransferase, EC 2.7.8.5
   CDP-1,2-dianteisopentadecanoylglycerol + Glycerol-3-phosphate <-> Dianteisopentadecanoylphosphatidylglycerophosphate + CMP  (cytosol)
   Genes: OLA52514.1

36. Phosphatidylglycerol synthase (n-C16:0), EC 2.7.8.5
   CDP-1,2-dihexadecanoylglycerol + Glycerol-3-phosphate <-> Phosphatidylglycerophosphate dihexadecanoyl + CMP  (cytosol)
   Genes: OLA52514.1

37. Phosphatidylglycerol synthase (n-C18:1), EC 2.7.8.5
   CDP-1,2-dioctadec-11-enoylglycerol + Glycerol-3-phosphate <-> Phosphatidylglycerophosphate dioctadec-11-enoyl + CMP  (cytosol)
   Genes: OLA52514.1

38. Lysophospholipase L2 (2-acylglycerophosphotidate, n-C18:0), EC 3.1.1.5
   2-octadecanoyl-sn-glycerol 3-phosphate + H2O <-> ocdca + 2 H+ + Glycerol-3-phosphate  (cytosol)
   Genes: OLA55078.1

39. Lysophospholipase L1 (2-acylglycerophosphotidate, n-C18:0) (periplasm), EC 3.1.1.5
   1-octadecanoyl-sn-glycerol 3-phosphate + H2O <-> H+ + Glycerol-3-phosphate + ocdca  (cytosol)
   Genes: OLA55078.1

40. isohexadecanoyl-CDPdiacylglycerol:sn-glycerol-3-phosphate 3-phosphatidyltransferase, EC 2.7.8.5
   Glycerol-3-phosphate + CDP-1,2-diisohexadecanoylglycerol <-> Diisohexadecanoylphosphatidylglycerophosphate + CMP  (cytosol)
   Genes: OLA52514.1

41. Lysophospholipase L2 (2-acylglycerophosphotidate, n-C16:1), EC 3.1.1.5
   2-hexadec-9-enoyl-sn-glycerol 3-phosphate + H2O <-> 2 H+ + Glycerol-3-phosphate + hexadecenoate  (cytosol)
   Genes: OLA55078.1

42. glycerol-3-phosphate acyltransferase (C12:0), EC 2.3.1.15
   Glycerol-3-phosphate + Dodecanoyl-ACP -> ACP + 1-dodecanoyl-sn-glycerol 3-phosphate  (cytosol)
   Genes: OLA55060.1 or OLA49109.1

43. acyl-[acyl-carrier-protein] synthetase  (n-C16:1), EC 6.2.1.20
   ATP + ACP + hexadecenoate -> Hexadecenoyl-ACP + PPi + AMP + 2 H+  (cytosol)
   Genes: OLA55060.1 or OLA49109.1

44. laurate-[acyl-carrier-protein] ligase, EC 6.2.1.20
   ATP + ddca + ACP -> PPi + AMP + H+ + Dodecanoyl-ACP  (cytosol)
   Genes: OLA55060.1 or OLA49109.1

45. acyl-[acyl-carrier-protein] synthetase  (n-C14:1), EC 6.2.1.20
   ATP + ACP + tetradecenoate -> PPi + AMP + 2 H+ + Tetradecenoyl-ACP  (cytosol)
   Genes: OLA55060.1 or OLA49109.1

46. glycerol-3-phosphate acyltransferase (C14:1), EC 2.3.1.15
   Tetradecenoyl-ACP + 2 H+ + Glycerol-3-phosphate -> ACP + 1-tetradec-7-enoyl-sn-glycerol 3-phosphate  (cytosol)
   Genes: OLA55060.1 or OLA49109.1

47. Lysophospholipase L1 (2-acylglycerophosphotidate, n-C14:1) (periplasm), EC 3.1.1.5
   1-tetradec-7-enoyl-sn-glycerol 3-phosphate + H2O -> tetradecenoate + 2 H+ + Glycerol-3-phosphate  (cytosol)
   Genes: OLA55078.1

48. Phosphatidylglycerol synthase (n-C18:0), EC 2.7.8.5
   Glycerol-3-phosphate + CDP-1,2-dioctadecanoylglycerol <-> Phosphatidylglycerophosphate dioctadecanoyl + CMP  (cytosol)
   Genes: OLA52514.1

49. phosphatidylglycerol phosphate phosphatase (n-C18:0), EC 3.1.3.27
   H2O + Phosphatidylglycerophosphate dioctadecanoyl -> Phosphate + H+ + Phosphatidylglycerol dioctadecanoyl  (cytosol)

50. stearoyl-cardiolipin synthase
   2 Phosphatidylglycerol dioctadecanoyl -> Glycerol + Stearoylcardiolipin (B. subtilis)  (cytosol)

51. Lysophospholipase L2 (2-acylglycerophosphotidate, n-C16:0), EC 3.1.1.5
   2-hexadecanoyl-sn-glycerol 3-phosphate + H2O <-> 2 H+ + Glycerol-3-phosphate + Palmitate  (cytosol)
   Genes: OLA55078.1

52. Phosphatidylglycerol synthase (n-C14:1), EC 2.7.8.5
   Glycerol-3-phosphate + CDP-1,2-ditetradec-7-enoylglycerol <-> Phosphatidylglycerophosphate ditetradec-7-enoyl + CMP  (cytosol)
   Genes: OLA52514.1

53. Lysophospholipase L2 (2-acylglycerophosphotidate, n-C14:0), EC 3.1.1.5
   2-tetradecanoyl-sn-glycerol 3-phosphate + H2O <-> 2 H+ + Glycerol-3-phosphate + Myristic acid  (cytosol)
   Genes: OLA55078.1

54. Glycerophosphodiester phosphodiesterase (Glycerophosphoserine), EC 3.1.4.46
   Glycerophosphoserine + H2O <-> L-Serine + H+ + Glycerol-3-phosphate  (cytosol)
   Genes: OLA53528.1 or OLA54043.1

55. Phosphatidylserine syntase (n-C18:0), EC 2.7.8.8
   L-Serine + CDP-1,2-dioctadecanoylglycerol -> CMP + 2 H+ + phosphatidylserine dioctadecanoyl  (cytosol)

56. Phosphatidylserine decarboxylase (n-C18:0), EC 4.1.1.65
   phosphatidylserine dioctadecanoyl + 2 H+ -> CO2 + phosphatidylethanolamine dioctadecanoyl  (cytosol)

57. anteisoheptadecanoyl-CDPdiacylglycerol:sn-glycerol-3-phosphate 3-phosphatidyltransferase, EC 2.7.8.5
   Glycerol-3-phosphate + CDP-1,2-dianteisoheptadecanoylglycerol <-> Dianteisoheptadecanoylphosphatidylglycerophosphate + CMP  (cytosol)
   Genes: OLA52514.1

58. Phosphatidylglycerol synthase (n-C14:0), EC 2.7.8.5
   CDP-1,2-ditetradecanoylglycerol + Glycerol-3-phosphate <-> Phosphatidylglycerophosphate ditetradecanoyl + CMP  (cytosol)
   Genes: OLA52514.1

59. isoheptadecanoyl-CDPdiacylglycerol:sn-glycerol-3-phosphate 3-phosphatidyltransferase, EC 2.7.8.5
   CDP-1,2-diisoheptadecanoylglycerol + Glycerol-3-phosphate <-> Diisoheptadecanoylphosphatidylglycerophosphate + CMP  (cytosol)
   Genes: OLA52514.1

60. glycerol-3-phosphate acyltransferase (C16:0), EC 2.3.1.15
   Palmitoyl-ACP + 2 H+ + Glycerol-3-phosphate -> ACP + 1-hexadecanoyl-sn-glycerol 3-phosphate  (cytosol)
   Genes: OLA55060.1 or OLA49109.1

61. Lysophospholipase L1 (2-acylglycerophosphotidate, n-C16:1) (periplasm), EC 3.1.1.5
   1-hexadec-9-enoyl-sn-glycerol 3-phosphate + H2O <-> 2 H+ + Glycerol-3-phosphate + hexadecenoate  (cytosol)
   Genes: OLA55078.1

62. isotetradecanoyl-CDPdiacylglycerol:sn-glycerol-3-phosphate 3-phosphatidyltransferase, EC 2.7.8.5
   Glycerol-3-phosphate + CDP-1,2-diisotetradecanoylglycerol <-> Diisotetradecanoylphosphatidylglycerophosphate + CMP  (cytosol)
   Genes: OLA52514.1

63. Lysophospholipase L1 (2-acylglycerophosphotidate, n-C14:0) (periplasm), EC 3.1.1.5
   H2O + 1-tetradecanoyl-sn-glycerol 3-phosphate <-> H+ + Glycerol-3-phosphate + Myristic acid  (cytosol)
   Genes: OLA55078.1

64. Phosphatidylglycerol synthase (n-C12:0), EC 2.7.8.5
   Glycerol-3-phosphate + CDP-1,2-didodecanoylglycerol <-> Phosphatidylglycerophosphate didodecanoyl + CMP  (cytosol)
   Genes: OLA52514.1

65. Phosphatidylglycerol synthase (n-C16:1), EC 2.7.8.5
   Glycerol-3-phosphate + CDP-1,2-dihexadec-9-enoylglycerol <-> Phosphatidylglycerophosphate dihexadec-9-enoyl + CMP  (cytosol)
   Genes: OLA52514.1

66. Lysophospholipase L2 (2-acylglycerophosphoethanolamine, n-C14:0), EC 3.1.1.5
   2-Acyl-sn-glycero-3-phosphoethanolamine tetradecanoyl + H2O <-> Myristic acid + H+ + Glycerophosphoethanolamine  (cytosol)
   Genes: OLA55078.1

67. Lysophospholipase L2 (2-acylglycerophosphoethanolamine, n-C18:1), EC 3.1.1.5
   2-Acyl-sn-glycero-3-phosphoethanolamine octadec-11-enoyl + H2O <-> H+ + Glycerophosphoethanolamine + octadecenoate  (cytosol)
   Genes: OLA55078.1

68. Lysophospholipase L2 (2-acylglycerophosphoethanolamine, n-C18:0), EC 3.1.1.5
   2-Acyl-sn-glycero-3-phosphoethanolamine (n-C18:0) + H2O <-> H+ + Glycerophosphoethanolamine + ocdca  (cytosol)
   Genes: OLA55078.1

69. Lysophospholipase L1 (2-acylglycerophosphoethanolamine, n-C14:0) (periplasm), EC 3.1.1.5
   1-Acyl-sn-glycero-3-phosphoethanolamine tetradecanoyl + H2O <-> H+ + Glycerophosphoethanolamine + Myristic acid  (cytosol)
   Genes: OLA55078.1

70. Lysophospholipase L1 (2-acylglycerophosphoethanolamine, n-C12:0) (periplasm), EC 3.1.1.5
   1-Acyl-sn-glycero-3-phosphoethanolamine dodecanoyl + H2O <-> H+ + Glycerophosphoethanolamine + ddca  (cytosol)
   Genes: OLA55078.1

71. Lysophospholipase L1 (2-acylglycerophosphoethanolamine, n-C16:0) (periplasm), EC 3.1.1.5
   1-Acyl-sn-glycero-3-phosphoethanolamine hexadecanoyl + H2O <-> H+ + Palmitate + Glycerophosphoethanolamine  (cytosol)
   Genes: OLA55078.1

72. Lysophospholipase L1 (2-acylglycerophosphoglycerol, n-C16:0) (periplasm), EC 3.1.1.5
   1-Acyl-sn-glycero-3-phosphoglycerol hexadecanoyl + H2O <-> H+ + Palmitate + Glycerophosphoglycerol  (cytosol)
   Genes: OLA55078.1

73. Lysophospholipase L2 (2-acylglycerophosphoglycerol, n-C16:0), EC 3.1.1.5
   2-Acyl-sn-glycero-3-phosphoglycerol hexadecanoyl + H2O <-> H+ + Palmitate + Glycerophosphoglycerol  (cytosol)
   Genes: OLA55078.1

74. Glycerophosphodiester phosphodiesterase (Glycerophosphoglycerol), EC 3.1.4.46
   Glycerophosphoglycerol + H2O -> Glycerol + H+ + Glycerol-3-phosphate  (cytosol)
   Genes: OLA53528.1 or OLA54043.1

75. Lysophospholipase L1 (2-acylglycerophosphoglycerol, n-C16:1) (periplasm), EC 3.1.1.5
   1-Acyl-sn-glycero-3-phosphoglycerol hexadec-9-enoyl + H2O <-> H+ + Glycerophosphoglycerol + hexadecenoate  (cytosol)
   Genes: OLA55078.1

76. Lysophospholipase L2 (2-acylglycerophosphoglycerol, n-C12:0), EC 3.1.1.5
   2-Acyl-sn-glycero-3-phosphoglycerol dodecanoyl + H2O <-> H+ + ddca + Glycerophosphoglycerol  (cytosol)
   Genes: OLA55078.1

77. Lysophospholipase L1 (2-acylglycerophosphoglycerol, n-C12:0) (periplasm), EC 3.1.1.5
   1-Acyl-sn-glycero-3-phosphoglycerol dodecanoyl + H2O <-> H+ + ddca + Glycerophosphoglycerol  (cytosol)
   Genes: OLA55078.1

78. Lysophospholipase L1 (2-acylglycerophosphoglycerol, n-C18:0) (periplasm), EC 3.1.1.5
   1-Acyl-sn-glycero-3-phosphoglycerol octadecanoyl + H2O <-> H+ + ocdca + Glycerophosphoglycerol  (cytosol)
   Genes: OLA55078.1

79. Lysophospholipase L2 (2-acylglycerophosphoglycerol, n-C18:0), EC 3.1.1.5
   2-Acyl-sn-glycero-3-phosphoglycerol octadecanoyl + H2O <-> H+ + ocdca + Glycerophosphoglycerol  (cytosol)
   Genes: OLA55078.1

80. Lysophospholipase L1 (2-acylglycerophosphoglycerol, n-C14:1) (periplasm), EC 3.1.1.5
   1-Acyl-sn-glycero-3-phosphoglycerol tetradec-7-enoyl + H2O <-> H+ + Glycerophosphoglycerol + tetradecenoate  (cytosol)
   Genes: OLA55078.1

81. Lysophospholipase L2 (2-acylglycerophosphoglycerol, n-C14:0), EC 3.1.1.5
   2-Acyl-sn-glycero-3-phosphoglycerol tetradecanoyl + H2O <-> H+ + Glycerophosphoglycerol + Myristic acid  (cytosol)
   Genes: OLA55078.1

82. Lysophospholipase L2 (2-acylglycerophosphoglycerol, n-C18:1), EC 3.1.1.5
   2-Acyl-sn-glycero-3-phosphoglycerol octadec-11-enoyl + H2O <-> H+ + Glycerophosphoglycerol + octadecenoate  (cytosol)
   Genes: OLA55078.1

83. Lysophospholipase L1 (2-acylglycerophosphoglycerol, n-C14:0) (periplasm), EC 3.1.1.5
   1-Acyl-sn-glycero-3-phosphoglycerol tetradecanoyl + H2O <-> H+ + Glycerophosphoglycerol + Myristic acid  (cytosol)
   Genes: OLA55078.1

84. Lysophospholipase L1 (2-acylglycerophosphoglycerol, n-C18:1) (periplasm), EC 3.1.1.5
   1-Acyl-sn-glycero-3-phosphoglycerol octadec-11-enoyl + H2O <-> H+ + Glycerophosphoglycerol + octadecenoate  (cytosol)
   Genes: OLA55078.1

85. Lysophospholipase L2 (2-acylglycerophosphoglycerol, n-C16:1), EC 3.1.1.5
   2-Acyl-sn-glycero-3-phosphoglycerol hexadec-9-enoyl + H2O <-> H+ + Glycerophosphoglycerol + hexadecenoate  (cytosol)
   Genes: OLA55078.1

86. Lysophospholipase L2 (2-acylglycerophosphoethanolamine, n-C16:1), EC 3.1.1.5
   2-Acyl-sn-glycero-3-phosphoethanolamine hexadec-9-enoyl + H2O <-> H+ + Glycerophosphoethanolamine + hexadecenoate  (cytosol)
   Genes: OLA55078.1

87. Lysophospholipase L1 (2-acylglycerophosphoethanolamine, n-C14:1) (periplasm), EC 3.1.1.5
   1-Acyl-sn-glycero-3-phosphoethanolamine tetradec-7-enoyl + H2O <-> H+ + Glycerophosphoethanolamine + tetradecenoate  (cytosol)
   Genes: OLA55078.1

88. anteisopentadecanoyl-UDP-glucosyltransferase (monoglucosyl)
   1,2-Dianteisopentadecanoyl-sn-glycerol + UDP-glucose <-> UDP + Monoglucosyl-1,2 dianteisopentadecanoylglycerol  (cytosol)
   Genes: OLA54584.1

89. anteisopentadecanoyl-UDP-glucosyltransferase (diglucosyl)
   UDP-glucose + Monoglucosyl-1,2 dianteisopentadecanoylglycerol <-> Diglucosyl-1,2 dianteisopentadecanoylglycerol + UDP  (cytosol)
   Genes: OLA54584.1

90. 1-tetradecanoyl-sn-glycerol 3-phosphate O-acyltransferase (n-C14:0), EC 2.3.1.51
   Myristoyl-ACP + 1-tetradecanoyl-sn-glycerol 3-phosphate + H+ -> ACP + 1,2-ditetradecanoyl-sn-glycerol 3-phosphate  (cytosol)
   Genes: OLA53335.1 or OLA54877.1

91. CDP-diacylglycerol synthetase (n-C14:0), EC 2.7.7.41
   CTP + 1,2-ditetradecanoyl-sn-glycerol 3-phosphate -> PPi + H+ + CDP-1,2-ditetradecanoylglycerol  (cytosol)
   Genes: OLA54413.1

92. isohexadecanoyl-phosphatidate cytidylyltransferase, EC 2.7.7.41
   CTP + 1,2-diisohexadecanoyl-sn-glycerol 3-phosphate -> CDP-1,2-diisohexadecanoylglycerol + PPi + H+  (cytosol)
   Genes: OLA54413.1

93. 12-methyl-3-hydroxy-tetra-decanoyl-ACP hydro-lyase, EC 4.2.1.0
   12-methyl-3-hydroxy-tetra-decanoyl-ACP <-> 12-methyl-trans-tetra-dec-2-enoyl-ACP + H2O  (cytosol)
   Genes: OLA55065.1

94. Lactose galactohydrolase, EC 3.2.1.108, 3.2.1.23
   LACT + H2O <-> D-Glucose + Galactose  (cytosol)
   Genes: OLA55029.1 or OLA56407.1 or OLA54146.1 or OLA55041.1 or OLA50272.1 or OLA50271.1

95. Amylomaltase (maltohexaose), EC 2.4.1.25
   Maltose + Maltohexaose <-> Maltoheptaose + D-Glucose  (cytosol)
   Genes: OLA55050.1 or OLA57462.1

96. CDP-diacylglycerol synthetase (n-C14:1), EC 2.7.7.41
   1,2-ditetradec-7-enoyl-sn-glycerol 3-phosphate + CTP -> CDP-1,2-ditetradec-7-enoylglycerol + PPi + H+  (cytosol)
   Genes: OLA54413.1

97. 7-methyl-3-hydroxy-octanoyl-ACP hydro-lyase, EC 4.2.1.0
   7-methyl-3-hydroxy-octanoyl-ACP <-> 7-methyl-trans-oct-2-enoyl-ACP + H2O  (cytosol)
   Genes: OLA55065.1